Others in Escherichia coli P0304777 4
Subsystem of AGORA2 Escherichia coli P0304777 4, a genome-scale metabolic model of Escherichia coli P0304777 4, version 2.01. It holds 4 reactions and 4 genes.

reaction | equation | compartment | EC | gene rule | PMID
Carnityl-CoA dehydratse | L-Carnitinyl-CoA ⇌ crotonobetainyl-CoA + H2O | cytosol | 4.2.1.149 | ECP03047774_RS00165 | -
2,3-dihydroxybenzoate adenylate synthase | 2,3-Dihydroxybenzoate + ATP + H+ → (2,3-Dihydroxybenzoyl)adenylate + Diphosphate | cytosol | 2.7.7.58 | ECP03047774_RS02760 | -
NADPH protein-disulfide oxidoreductase | NADP+ + Protein dithiol ⇌ H+ + NADPH + Protein disulfide | cytosol | - | ECP03047774_RS22455 | -
Peptide-methionine thioredoxin-disulfide S-oxidoreductase | H2O + Peptide-L-methionine + Oxidized thioredoxin ⇌ Peptide-L-methionine (R)-S-oxide + Reduced thioredoxin | cytosol | - | ECP03047774_RS09525 | -